A KEGG organism pathway
Organism: Agaricus bisporus var. bisporus H97 (Eukaryotes > Fungi > Basidiomycetes > Agaricomycetes)
Derived from the reference map by orthology, which does not show that the pathway is active here.

## Reaction sequence 1
Step 1: alpha-D-Glucose => alpha-D-Glucose 6-phosphate. ATP + alpha-D-Glucose <=> ADP + alpha-D-Glucose 6-phosphate (R01786, EC 2.7.1.1). Catalysed by hexokinase: AGABI2DRAFT_184646 (AGABI2DRAFT184646), AGABI2DRAFT_194802 (AGABI2DRAFT194802).
Step 2: alpha-D-Glucose 6-phosphate <=> D-Fructose 6-phosphate (R13199, EC 5.3.1.9). Catalysed by glucose-6-phosphate isomerase: AGABI2DRAFT_194643 (AGABI2DRAFT194643).
Step 3: D-Fructose 6-phosphate => D-Fructose 1,6-bisphosphate. ATP + D-Fructose 6-phosphate <=> ADP + D-Fructose 1,6-bisphosphate (R00756, EC 2.7.1.11). Catalysed by 6-phosphofructokinase 1: AGABI2DRAFT_191352 (AGABI2DRAFT191352).
Step 4: D-Fructose 1,6-bisphosphate <=> Glycerone phosphate + D-Glyceraldehyde 3-phosphate (R01068, EC 4.1.2.13). Catalysed by fructose-bisphosphate aldolase, class II: AGABI2DRAFT_211680 (AGABI2DRAFT211680), AGABI2DRAFT_192128 (AGABI2DRAFT192128).
Step 5: Glycerone phosphate <=> D-Glyceraldehyde 3-phosphate. D-Glyceraldehyde 3-phosphate <=> Glycerone phosphate (R01015, EC 5.3.1.1). Catalysed by triosephosphate isomerase (TIM): AGABI2DRAFT_195423 (AGABI2DRAFT195423).
Step 6: D-Glyceraldehyde 3-phosphate <=> 3-Phospho-D-glyceroyl phosphate. D-Glyceraldehyde 3-phosphate + Orthophosphate + NAD+ <=> 3-Phospho-D-glyceroyl phosphate + NADH + H+ (R01061, EC 1.2.1.12). Catalysed by glyceraldehyde 3-phosphate dehydrogenase (phosphorylating): AGABI2DRAFT_138631 (AGABI2DRAFT138631), AGABI2DRAFT_153444 (AGABI2DRAFT153444).
Step 7: 3-Phospho-D-glyceroyl phosphate <=> 3-Phospho-D-glycerate. ATP + 3-Phospho-D-glycerate <=> ADP + 3-Phospho-D-glyceroyl phosphate (R01512, EC 2.7.2.3). Catalysed by phosphoglycerate kinase: AGABI2DRAFT_190666 (AGABI2DRAFT190666).
Step 8: 3-Phospho-D-glycerate <=> 2-Phospho-D-glycerate. 2-Phospho-D-glycerate <=> 3-Phospho-D-glycerate (R01518, EC 5.4.2.12). Catalysed by 2,3-bisphosphoglycerate-independent phosphoglycerate mutase: AGABI2DRAFT_189140 (AGABI2DRAFT189140).
Step 9: 2-Phospho-D-glycerate <=> Phosphoenolpyruvate. 2-Phospho-D-glycerate <=> Phosphoenolpyruvate + H2O (R00658, EC 4.2.1.11). Catalysed by enolase 1/2/3: AGABI2DRAFT_189297 (AGABI2DRAFT189297).
Step 10: Phosphoenolpyruvate => Pyruvate. ATP + Pyruvate <=> ADP + Phosphoenolpyruvate (R00200, EC 2.7.1.40). Catalysed by pyruvate kinase: AGABI2DRAFT_189950 (AGABI2DRAFT189950).

## Reaction sequence 2
Step 1: Pyruvate + Thiamin diphosphate => 2-(alpha-Hydroxyethyl)thiamine diphosphate. Pyruvate + Thiamin diphosphate <=> 2-(alpha-Hydroxyethyl)thiamine diphosphate + CO2 (R00014, EC 1.2.4.1, 4.1.1.1). Catalysed by pyruvate dehydrogenase E1 component subunit alpha: AGABI2DRAFT_195227 (AGABI2DRAFT195227); pyruvate dehydrogenase E1 component subunit beta: AGABI2DRAFT_150247 (AGABI2DRAFT150247); pyruvate decarboxylase: AGABI2DRAFT_193820 (AGABI2DRAFT193820).
Step 2: 2-(alpha-Hydroxyethyl)thiamine diphosphate + Enzyme N6-(lipoyl)lysine <=> [Dihydrolipoyllysine-residue acetyltransferase] S-acetyldihydrolipoyllysine + Thiamin diphosphate (R03270, EC 1.2.4.1). Catalysed by pyruvate dehydrogenase E1 component subunit alpha: AGABI2DRAFT_195227; pyruvate dehydrogenase E1 component subunit beta: AGABI2DRAFT_150247.
Step 3: [Dihydrolipoyllysine-residue acetyltransferase] S-acetyldihydrolipoyllysine <=> Acetyl-CoA + Enzyme N6-(dihydrolipoyl)lysine. Acetyl-CoA + Enzyme N6-(dihydrolipoyl)lysine <=> CoA + [Dihydrolipoyllysine-residue acetyltransferase] S-acetyldihydrolipoyllysine (R02569, EC 2.3.1.12). Catalysed by pyruvate dehydrogenase E2 component (dihydrolipoyllysine-residue acetyltransferase): AGABI2DRAFT_214484 (AGABI2DRAFT214484).
* Alternative to steps 1-3: Pyruvate => Acetyl-CoA. Pyruvate + CoA + NAD+ <=> Acetyl-CoA + CO2 + NADH + H+ (R00209, EC 1.2.1.104). Catalysed by pyruvate dehydrogenase E1 component subunit alpha: AGABI2DRAFT_195227; pyruvate dehydrogenase E1 component subunit beta: AGABI2DRAFT_150247; dihydrolipoyl dehydrogenase: AGABI2DRAFT_193748 (AGABI2DRAFT193748); pyruvate dehydrogenase E2 component (dihydrolipoyllysine-residue acetyltransferase): AGABI2DRAFT_214484.
Step 4: Enzyme N6-(dihydrolipoyl)lysine <=> Enzyme N6-(lipoyl)lysine. Enzyme N6-(dihydrolipoyl)lysine + NAD+ <=> Enzyme N6-(lipoyl)lysine + NADH + H+ (R07618, EC 1.8.1.4). Catalysed by dihydrolipoyl dehydrogenase: AGABI2DRAFT_193748.

## Further reactions
* D-Fructose 1,6-bisphosphate => D-Fructose 6-phosphate. D-Fructose 1,6-bisphosphate + H2O <=> D-Fructose 6-phosphate + Orthophosphate (R00762, EC 3.1.3.11). Catalysed by fructose-1,6-bisphosphatase I: AGABI2DRAFT_199426 (AGABI2DRAFT199426).
* alpha-D-Glucose <=> beta-D-Glucose (R01602, EC 5.1.3.3). Catalysed by aldose 1-epimerase: AGABI2DRAFT_194630 (AGABI2DRAFT194630), AGABI2DRAFT_191563 (AGABI2DRAFT191563).
* beta-D-Glucose => beta-D-Glucose 6-phosphate. ATP + beta-D-Glucose <=> ADP + beta-D-Glucose 6-phosphate (R01600, EC 2.7.1.1). Catalysed by hexokinase: AGABI2DRAFT_184646, AGABI2DRAFT_194802.
* alpha-D-Glucose 6-phosphate <=> beta-D-Glucose 6-phosphate (R02739, EC 5.1.3.15, 5.3.1.9). Catalysed by glucose-6-phosphate 1-epimerase: AGABI2DRAFT_189619 (AGABI2DRAFT189619); glucose-6-phosphate isomerase: AGABI2DRAFT_194643.
* alpha-D-Glucose 6-phosphate <=> beta-D-Fructose 6-phosphate (R02740, EC 5.3.1.9). Catalysed by glucose-6-phosphate isomerase: AGABI2DRAFT_194643.
* Acetate => Acetyl-CoA. ATP + Acetate + CoA <=> AMP + Diphosphate + Acetyl-CoA (R00235, EC 6.2.1.1). Catalysed by acetyl-CoA synthetase: AGABI2DRAFT_194754 (AGABI2DRAFT194754).
* 2-(alpha-Hydroxyethyl)thiamine diphosphate => Acetaldehyde. Acetaldehyde + Thiamin diphosphate <=> 2-(alpha-Hydroxyethyl)thiamine diphosphate (R00755, EC 4.1.1.1). Catalysed by pyruvate decarboxylase: AGABI2DRAFT_193820.
* Acetaldehyde <=> Acetate. Acetaldehyde + NAD+ + H2O <=> Acetate + NADH + H+ (R00710, EC 1.2.1.3). Catalysed by aldehyde dehydrogenase (NAD+): AGABI2DRAFT_73831 (AGABI2DRAFT73831), AGABI2DRAFT_196116 (AGABI2DRAFT196116), AGABI2DRAFT_71215 (AGABI2DRAFT71215), AGABI2DRAFT_196129 (AGABI2DRAFT196129), AGABI2DRAFT_123293 (AGABI2DRAFT123293), AGABI2DRAFT_181641 (AGABI2DRAFT181641), AGABI2DRAFT_212840 (AGABI2DRAFT212840), AGABI2DRAFT_196132 (AGABI2DRAFT196132), AGABI2DRAFT_135276 (AGABI2DRAFT135276), AGABI2DRAFT_195248 (AGABI2DRAFT195248), AGABI2DRAFT_188299 (AGABI2DRAFT188299), AGABI2DRAFT_79306 (AGABI2DRAFT79306), AGABI2DRAFT_148348 (AGABI2DRAFT148348), AGABI2DRAFT_73468 (AGABI2DRAFT73468); aldehyde dehydrogenase family 7 member A1: AGABI2DRAFT_194900 (AGABI2DRAFT194900).
* Ethanol <=> Acetaldehyde. Ethanol + NAD+ <=> Acetaldehyde + NADH + H+ (R00754, EC 1.1.1.1). Catalysed by S-(hydroxymethyl)glutathione dehydrogenase / alcohol dehydrogenase: AGABI2DRAFT_191754 (AGABI2DRAFT191754); alcohol dehydrogenase, propanol-preferring: AGABI2DRAFT_194191 (AGABI2DRAFT194191), AGABI2DRAFT_190960 (AGABI2DRAFT190960).
* D-Glucose 1-phosphate <=> alpha-D-Glucose 6-phosphate (R00959, EC 5.4.2.2). Catalysed by phosphoglucomutase: AGABI2DRAFT_222809 (AGABI2DRAFT222809).

The pathway described above: Glycolysis / Gluconeogenesis - Agaricus bisporus var. bisporus H97
KEGG pathway abv00010
Class: Metabolism > Carbohydrate metabolism

Glycolysis is the process of converting glucose into pyruvate and generating small amounts of ATP (energy) and NADH (reducing power). It is a central pathway that produces important precursor metabolites: six-carbon compounds of glucose-6P and fructose-6P and three-carbon compounds of glycerone-P, glyceraldehyde-3P, glycerate-3P, phosphoenolpyruvate, and pyruvate. Acetyl-CoA, another important precursor metabolite, is produced by oxidative decarboxylation of pyruvate. When the enzyme genes of this pathway are examined in completely sequenced genomes, the reaction steps of three-carbon compounds from glycerone-P to pyruvate form a conserved core module, which is found in almost all organisms and which sometimes contains operon structures in bacterial genomes. Gluconeogenesis is a synthesis pathway of glucose from noncarbohydrate precursors. It is essentially a reversal of glycolysis with minor variations of alternative paths.

## Modules complete in this genome
* Glycolysis, core module involving three-carbon compounds (M00002)
* Glycolysis (Embden-Meyerhof pathway), glucose => pyruvate (M00001)
* Pyruvate oxidation, pyruvate => acetyl-CoA (M00307)
